Teichoic acid biosynthesis - Legionella pneumophila subsp. pneumophila Philadelphia 1 (serogroup 1)
KEGG pathway lpn00552
Organism: Legionella pneumophila subsp. pneumophila Philadelphia 1 (serogroup 1) (Prokaryotes > Bacteria > other Gammaproteobacteria > Legionella)
Genes are placed on KEGG's reference pathway by orthology. The organism may not use every step.
Class: Metabolism > Glycan biosynthesis and metabolism

Reactions:
  UDP-D-glucose + 1,2-Diacyl-sn-glycerol => alpha-Glc-DAG. UDP-D-glucose + 1,2-Diacyl-sn-glycerol <=> UDP + alpha-Glc-DAG (R12902, EC 2.4.1.337). Catalysed by 1,2-diacylglycerol 3-alpha-glucosyltransferase: lpg1632.
